Ochrobactrum_A_rhizosphaerae_MAG_01_testmultiplegenomes (TheMEMOLab/SalmonMicrobialGenomeAtlas_SMGA): Cysteine and methionine metabolism
Organism: an organism or community that the file does not name
20 reactions and 22 genes.
The model file names no subsystems; reactions are grouped by the subsystem or pathway that their identifiers have in BiGG, VMH, KEGG or MetaCyc, so a group may be only a fragment of its pathway.

- H2O + S-Adenosyl-L-homocysteine ⇌ Adenosine + L-Homocysteine in the cytosol. S Adenosyl L homocysteine hydrolase (EC 3.3.1.1), encoded by Ochrobactrum_A_rhizosphaerae_MAG_01__testmultiplegenomes.RAST.CDS.872.
- L-Homocysteine + 5-Methyltetrahydrofolate ⇌ L-Methionine + 5,6,7,8-Tetrahydrofolate in the cytosol. 5 Methyltetrahydrofolate L homocysteine S methyltransferase (EC 2.1.1.13), encoded by Ochrobactrum_A_rhizosphaerae_MAG_01__testmultiplegenomes.RAST.CDS.1702.
- ATP + H2O + L-Methionine → H+ + Phosphate + Diphosphate + S-Adenosyl-L-methionine in the cytosol. ATP L methionine S adenosyltransferase (EC 2.5.1.6), encoded by Ochrobactrum_A_rhizosphaerae_MAG_01__testmultiplegenomes.RAST.CDS.3006.
- H2O + L-Methionine ⇌ Ammonium + 2-Oxobutanoate + Methanethiol in the cytosol. L methionine methanethiol lyase deaminating2 oxobutanoate forming (EC 4.4.1.11), encoded by Ochrobactrum_A_rhizosphaerae_MAG_01__testmultiplegenomes.RAST.CDS.2191.
- L-Homocysteine + 5mthglu ⇌ L-Methionine + thglu in the cytosol. 5 Methyltetrahydropteroyltri L glutamate L homocysteine S methyltransferase (EC 2.1.1.14), encoded by Ochrobactrum_A_rhizosphaerae_MAG_01__testmultiplegenomes.RAST.CDS.149.
- H2O + L-Methionine + Oxidized thioredoxin ⇌ Reduced thioredoxin + L-Methionine Sulfoxide in the cytosol. L methionine oxidized thioredoxin S oxidoreductase (EC 1.8.4.13, 1.8.4.14), encoded by Ochrobactrum_A_rhizosphaerae_MAG_01__testmultiplegenomes.RAST.CDS.4123.
- O Acetyl L homoserine + Thiosulfate + Reduced thioredoxin → H+ + L-Homocysteine + Acetate + Sulfite + Oxidized thioredoxin in the cytosol. O acetyl L homoserine acetate lyase L homocysteine forming, encoded by Ochrobactrum_A_rhizosphaerae_MAG_01__testmultiplegenomes.RAST.CDS.677 or Ochrobactrum_A_rhizosphaerae_MAG_01__testmultiplegenomes.RAST.CDS.801.
- L-Cysteine + O Acetyl L homoserine ⇌ H+ + Acetate + L-Cystathionine in the cytosol. O Acetyl L homoserine succinate lyase adding cysteine (EC 2.5.1.48), encoded by Ochrobactrum_A_rhizosphaerae_MAG_01__testmultiplegenomes.RAST.CDS.2128.
- L-Cysteine + O Acetyl L homoserine ⇌ H+ + Acetate + L-Cystathionine in the cytosol. RXN 721d, encoded by Ochrobactrum_A_rhizosphaerae_MAG_01__testmultiplegenomes.RAST.CDS.2128.
- L-Cysteine + O-Succinyl-L-homoserine ⇌ H+ + Succinate + L-Cystathionine in the cytosol. O Succinyl L homoserine succinate lyase adding cysteine (EC 2.5.1.48, 4.2.99.9), encoded by Ochrobactrum_A_rhizosphaerae_MAG_01__testmultiplegenomes.RAST.CDS.2128 or (Ochrobactrum_A_rhizosphaerae_MAG_01__testmultiplegenomes.RAST.CDS.677 or Ochrobactrum_A_rhizosphaerae_MAG_01__testmultiplegenomes.RAST.CDS.801).
- H2O + S-Adenosyl-L-homocysteine ⇌ Adenine + S-Ribosyl-L-homocysteine in the cytosol. S Adenosyl L homocysteine homocysteinylribohydrolase (EC 3.2.2.9), encoded by Ochrobactrum_A_rhizosphaerae_MAG_01__testmultiplegenomes.RAST.CDS.328 or Ochrobactrum_A_rhizosphaerae_MAG_01__testmultiplegenomes.RAST.CDS.3812.
- H2O + 5-Methylthioadenosine ⇌ Adenine + 5-Methylthio-D-ribose in the cytosol. Methylthioadenosine methylthioribohydrolase (EC 3.2.2.16, 3.2.2.9), encoded by (Ochrobactrum_A_rhizosphaerae_MAG_01__testmultiplegenomes.RAST.CDS.328 or Ochrobactrum_A_rhizosphaerae_MAG_01__testmultiplegenomes.RAST.CDS.3812) and (Ochrobactrum_A_rhizosphaerae_MAG_01__testmultiplegenomes.RAST.CDS.3812 or Ochrobactrum_A_rhizosphaerae_MAG_01__testmultiplegenomes.RAST.CDS.328).
- Acetyl-CoA + L-Serine → CoA + O-Acetyl-L-serine in the cytosol. acetyl CoA L serine O acetyltransferase (EC 2.3.1.30), encoded by Ochrobactrum_A_rhizosphaerae_MAG_01__testmultiplegenomes.RAST.CDS.1968.
- O-Acetyl-L-serine + Hydrogen sulfide → Acetate + L-Cysteine in the cytosol. O3 acetyl L serine hydrogen sulfide 2 amino 2 carboxyethyltransferase (EC 2.5.1.47, 2.5.1.65), encoded by Ochrobactrum_A_rhizosphaerae_MAG_01__testmultiplegenomes.RAST.CDS.2303.
- 2-Oxoglutarate + L-Cysteine ⇌ L-Glutamate + Mercaptopyruvate in the cytosol. L Cysteine 2 oxoglutarate aminotransferase (EC 2.6.1.1, 2.6.1.3), encoded by Ochrobactrum_A_rhizosphaerae_MAG_01__testmultiplegenomes.RAST.CDS.3265 or Ochrobactrum_A_rhizosphaerae_MAG_01__testmultiplegenomes.RAST.CDS.775 or Ochrobactrum_A_rhizosphaerae_MAG_01__testmultiplegenomes.RAST.CDS.1882 or Ochrobactrum_A_rhizosphaerae_MAG_01__testmultiplegenomes.RAST.CDS.2769 or Ochrobactrum_A_rhizosphaerae_MAG_01__testmultiplegenomes.RAST.CDS.3973 or Ochrobactrum_A_rhizosphaerae_MAG_01__testmultiplegenomes.RAST.CDS.1979 or Ochrobactrum_A_rhizosphaerae_MAG_01__testmultiplegenomes.RAST.CDS.817.
- Hydrogen sulfide + O Acetyl L homoserine → L-Homocysteine + Acetate in the cytosol. O acetyl L homoserine hydrogen sulfide S 3 amino 3 carboxypropyltransferase (EC 2.5.1.49, 4.2.99.10), encoded by Ochrobactrum_A_rhizosphaerae_MAG_01__testmultiplegenomes.RAST.CDS.801 or Ochrobactrum_A_rhizosphaerae_MAG_01__testmultiplegenomes.RAST.CDS.677.
- Succinyl-CoA + L-Homoserine → CoA + O-Succinyl-L-homoserine in the cytosol. Succinyl CoA L homoserine O succinyltransferase (EC 2.3.1.46), encoded by Ochrobactrum_A_rhizosphaerae_MAG_01__testmultiplegenomes.RAST.CDS.4070.
- H2O + O-Succinyl-L-homoserine → H+ + Ammonium + Succinate + 2-Oxobutanoate in the cytosol. O Succinyl L homoserine succinate lyase deaminating 2 oxobutanoate forming (EC 2.5.1.48, 4.3.1.-), encoded by Ochrobactrum_A_rhizosphaerae_MAG_01__testmultiplegenomes.RAST.CDS.2128.
- Hydrogen sulfide + O-Succinyl-L-homoserine → L-Homocysteine + Succinate in the cytosol. O4 succinyl L homoserine hydrogen sulfide S 3 amino 3 carboxypropyltransferase (EC 2.5.1.-, 2.5.1.48), encoded by Ochrobactrum_A_rhizosphaerae_MAG_01__testmultiplegenomes.RAST.CDS.2128 or (Ochrobactrum_A_rhizosphaerae_MAG_01__testmultiplegenomes.RAST.CDS.801 or Ochrobactrum_A_rhizosphaerae_MAG_01__testmultiplegenomes.RAST.CDS.677).
- Putrescine + S-Adenosylmethioninamine → H+ + 5-Methylthioadenosine + Spermidine in the cytosol. S adenosylmethioninamine putrescine 3 aminopropyltransferase (EC 2.5.1.16), encoded by Ochrobactrum_A_rhizosphaerae_MAG_01__testmultiplegenomes.RAST.CDS.3294.

Genes: Ochrobactrum_A_rhizosphaerae_MAG_01__testmultiplegenomes.RAST.CDS.3006, Ochrobactrum_A_rhizosphaerae_MAG_01__testmultiplegenomes.RAST.CDS.872, Ochrobactrum_A_rhizosphaerae_MAG_01__testmultiplegenomes.RAST.CDS.328, Ochrobactrum_A_rhizosphaerae_MAG_01__testmultiplegenomes.RAST.CDS.3812, Ochrobactrum_A_rhizosphaerae_MAG_01__testmultiplegenomes.RAST.CDS.1968, Ochrobactrum_A_rhizosphaerae_MAG_01__testmultiplegenomes.RAST.CDS.2191, Ochrobactrum_A_rhizosphaerae_MAG_01__testmultiplegenomes.RAST.CDS.3265, Ochrobactrum_A_rhizosphaerae_MAG_01__testmultiplegenomes.RAST.CDS.775, Ochrobactrum_A_rhizosphaerae_MAG_01__testmultiplegenomes.RAST.CDS.1882, Ochrobactrum_A_rhizosphaerae_MAG_01__testmultiplegenomes.RAST.CDS.2769, Ochrobactrum_A_rhizosphaerae_MAG_01__testmultiplegenomes.RAST.CDS.3973, Ochrobactrum_A_rhizosphaerae_MAG_01__testmultiplegenomes.RAST.CDS.1979, Ochrobactrum_A_rhizosphaerae_MAG_01__testmultiplegenomes.RAST.CDS.817, Ochrobactrum_A_rhizosphaerae_MAG_01__testmultiplegenomes.RAST.CDS.2303, Ochrobactrum_A_rhizosphaerae_MAG_01__testmultiplegenomes.RAST.CDS.1702, Ochrobactrum_A_rhizosphaerae_MAG_01__testmultiplegenomes.RAST.CDS.2128, Ochrobactrum_A_rhizosphaerae_MAG_01__testmultiplegenomes.RAST.CDS.801, Ochrobactrum_A_rhizosphaerae_MAG_01__testmultiplegenomes.RAST.CDS.677, Ochrobactrum_A_rhizosphaerae_MAG_01__testmultiplegenomes.RAST.CDS.4070, Ochrobactrum_A_rhizosphaerae_MAG_01__testmultiplegenomes.RAST.CDS.3294, Ochrobactrum_A_rhizosphaerae_MAG_01__testmultiplegenomes.RAST.CDS.149, Ochrobactrum_A_rhizosphaerae_MAG_01__testmultiplegenomes.RAST.CDS.4123